# Biosynthesis of secondary metabolites - Allorhizobium ampelinum (part 2 of 3)
KEGG pathway avi01110
Organism: Allorhizobium ampelinum (Prokaryotes > Bacteria > Alphaproteobacteria > Allorhizobium)
Projected from a reference pathway through KEGG orthologs, so not all of it need apply to this organism.

Ubiquinone biosynthesis, prokaryotes, chorismate (+ polyprenyl-PP) => ubiquinol (module M00117, partly present):
(8) 5-Methoxy-2-methyl-3-(all-trans-polyprenyl)benzene-1,4-diol <=> 3-Demethylubiquinol. Reaction R12067. No gene is listed for this step.
(9) 3-Demethylubiquinol <=> Ubiquinol. S-Adenosyl-L-methionine + 3-Demethylubiquinol <=> S-Adenosyl-L-homocysteine + Ubiquinol (R12657, EC 2.1.1.64). Catalysed by 2-polyprenyl-6-hydroxyphenyl methylase / 3-demethylubiquinone-9 3-methyltransferase: ubiG.

Ornithine-ammonia cycle (module M00978, partly present):
(1) Ammonia <=> L-Glutamine. ATP + L-Glutamate + Ammonia <=> ADP + Orthophosphate + L-Glutamine (R00253, EC 6.3.1.2). Catalysed by glutamine synthetase: glnA (Avi_0800), glnA (Avi_1406), glnA (Avi_2375), glnA (Avi_3344), glnA (Avi_5752).
(2) L-Glutamine <=> Carbamoyl phosphate. 2 ATP + L-Glutamine + HCO3- + H2O <=> 2 ADP + Orthophosphate + L-Glutamate + Carbamoyl phosphate (R00575, EC 6.3.5.5). Catalysed by carbamoyl-phosphate synthase large subunit: carB (Avi_3122); carbamoyl-phosphate synthase small subunit: carA (Avi_3111).
(3) Carbamoyl phosphate <=> L-Citrulline. Carbamoyl phosphate + L-Ornithine <=> Orthophosphate + L-Citrulline (R01398, EC 2.1.3.3). Catalysed by ornithine carbamoyltransferase: argF (Avi_0479).
(4) L-Citrulline <=> N-(L-Arginino)succinate. ATP + L-Citrulline + L-Aspartate <=> AMP + Diphosphate + N-(L-Arginino)succinate (R01954, EC 6.3.4.5). Catalysed by argininosuccinate synthase: argG (Avi_3331), argG (Avi_4161).
(5) N-(L-Arginino)succinate <=> L-Arginine. N-(L-Arginino)succinate <=> Fumarate + L-Arginine (R01086, EC 4.3.2.1). Catalysed by argininosuccinate lyase: argH (Avi_4017).
(6) L-Arginine <=> CO2 + Ammonia. Reaction R13308. No gene is listed for this step.

Pantothenate biosynthesis, valine/L-aspartate => pantothenate (module M00119, partly present):
(1) L-Valine <=> 3-Methyl-2-oxobutanoic acid. Reaction R01214 (ilvE, Avi_1393), as in step 5 of module M00019.
(2) 3-Methyl-2-oxobutanoic acid <=> 2-Dehydropantoate. 5,10-Methylenetetrahydrofolate + 3-Methyl-2-oxobutanoic acid + H2O <=> Tetrahydrofolate + 2-Dehydropantoate (R01226, EC 2.1.2.11). Catalysed by 3-methyl-2-oxobutanoate hydroxymethyltransferase: panB (Avi_2847).
(3) 2-Dehydropantoate <=> (R)-Pantoate. (R)-Pantoate + NADP+ <=> 2-Dehydropantoate + NADPH + H+ (R02472, EC 1.1.1.169). Catalysed by 2-dehydropantoate 2-reductase: Avi_5177.
(4) New starting compound: L-Aspartate <=> beta-Alanine. Reaction R00489. No gene is listed for this step.
(5) (R)-Pantoate + beta-Alanine <=> Pantothenate. ATP + (R)-Pantoate + beta-Alanine <=> AMP + Diphosphate + Pantothenate (R02473, EC 6.3.2.1). Catalysed by pantoate--beta-alanine ligase: panC (Avi_2846).

Phenylalanine biosynthesis, chorismate => phenylpyruvate => phenylalanine (module M00024, partly present):
(1) Chorismate <=> Prephenate (R01715, EC 5.4.99.5). Catalysed by chorismate mutase: tyrA (Avi_4204).
(2) Prephenate <=> Phenylpyruvate. Prephenate <=> Phenylpyruvate + H2O + CO2 (R01373, EC 4.2.1.51, 4.2.1.91). Catalysed by cyclohexadienyl dehydratase: Avi_0614; prephenate dehydratase: pheA (Avi_0105).
(3) Phenylpyruvate <=> L-Phenylalanine. L-Phenylalanine + 2-Oxoglutarate <=> Phenylpyruvate + L-Glutamate (R00694, EC 2.6.1.1, 2.6.1.9). Catalysed by aspartate aminotransferase: aatA (Avi_1056), aatA (Avi_3150), aatA (Avi_7660); aspartate aminotransferase: Avi_7524; histidinol-phosphate aminotransferase: hisC.

C10-C20 isoprenoid biosynthesis, bacteria (module M00364, partly present):
(1) Dimethylallyl diphosphate + Isopentenyl diphosphate <=> Geranyl diphosphate. Dimethylallyl diphosphate + Isopentenyl diphosphate <=> Diphosphate + Geranyl diphosphate (R01658, EC 2.5.1.1). Catalysed by farnesyl diphosphate synthase: ispA (Avi_4337).
(2) Geranyl diphosphate + Isopentenyl diphosphate <=> trans,trans-Farnesyl diphosphate. Geranyl diphosphate + Isopentenyl diphosphate <=> Diphosphate + trans,trans-Farnesyl diphosphate (R02003, EC 2.5.1.10). Catalysed by farnesyl diphosphate synthase: ispA.
(3) trans,trans-Farnesyl diphosphate + Isopentenyl diphosphate <=> Geranylgeranyl diphosphate. Reaction R02061. No gene is listed for this step.

Aerobactin biosynthesis, lysine => aerobactin (module M00918, partly present):
(1) L-Lysine <=> N6-Hydroxy-L-lysine. L-Lysine + Oxygen + NADPH + H+ <=> N6-Hydroxy-L-lysine + NADP+ + H2O (R00448, EC 1.14.13.59). Catalysed by lysine N6-hydroxylase: Avi_5731.
(2) N6-Hydroxy-L-lysine <=> N6-Acetyl-N6-hydroxy-L-lysine. Acetyl-CoA + N6-Hydroxy-L-lysine <=> CoA + N6-Acetyl-N6-hydroxy-L-lysine (R03168, EC 2.3.1.102). Catalysed by acetyl CoA:N6-hydroxylysine acetyl transferase: Avi_5729.
(3) N6-Acetyl-N6-hydroxy-L-lysine + Citrate <=> N2-Citryl-N6-acetyl-N6-hydroxy-L-lysine. Reaction R10090. No gene is listed for this step.
(4) N2-Citryl-N6-acetyl-N6-hydroxy-L-lysine <=> Aerobactin. Reaction R10091. No gene is listed for this step.

Further reactions:
  Geranylgeranyl diphosphate <=> Prephytoene diphosphate. 2 Geranylgeranyl diphosphate <=> Diphosphate + Prephytoene diphosphate (R02065, EC 2.5.1.32). Catalysed by 15-cis-phytoene synthase: crtB (Avi_2656).
  Prephytoene diphosphate <=> 15-cis-Phytoene. Prephytoene diphosphate <=> Diphosphate + 15-cis-Phytoene (R04218, EC 2.5.1.32). Catalysed by 15-cis-phytoene synthase: crtB.
  Acetyl-CoA <=> Acetoacetyl-CoA. 2 Acetyl-CoA <=> CoA + Acetoacetyl-CoA (R00238, EC 2.3.1.9). Catalysed by acetyl-CoA C-acetyltransferase: Avi_0598, phbA (Avi_4344), Avi_7411.
  trans-Anhydromevalonate 5-phosphate <=> Isopentenyl phosphate. trans-Anhydromevalonate 5-phosphate <=> Isopentenyl phosphate + CO2 (R12895, EC 4.1.1.126). Catalysed by flavin prenyltransferase: Avi_7528.
  (5S,6S)-6-Amino-5-hydroxycyclohexa-1,3-diene-1-carboxylate <=> (1R,6S)-6-Amino-5-oxocyclohex-2-ene-1-carboxylate (R09707, EC 5.3.3.17). Catalysed by trans-2,3-dihydro-3-hydroxyanthranilate isomerase: Avi_2772.
  2-Phosphoglycolate <=> Glycolate. 2-Phosphoglycolate + H2O <=> Glycolate + Orthophosphate (R01334, EC 3.1.3.18). Catalysed by phosphoglycolate phosphatase: Avi_0898, gph (Avi_2080), Avi_2262, Avi_8278.
  Glycolate + Oxygen <=> Glyoxylate + Hydrogen peroxide (R00475, EC 1.1.3.15). Catalysed by glycolate dehydrogenase FAD-linked subunit: glcD (Avi_5786), Avi_7674, Avi_7676; glycolate dehydrogenase FAD-binding subunit: glcE (Avi_5788); glycolate dehydrogenase iron-sulfur subunit: glcF (Avi_5789).
  Hydrogen peroxide <=> Oxygen. 2 Hydrogen peroxide <=> Oxygen + 2 H2O (R00009, EC 1.11.1.6). Catalysed by catalase: catE (Avi_5326).
  Glycine <=> L-Serine. 5,10-Methylenetetrahydrofolate + Glycine + H2O <=> Tetrahydrofolate + L-Serine (R00945, EC 2.1.2.1). Catalysed by glycine hydroxymethyltransferase: glyA (Avi_1610), Avi_3366.
  Hydroxypyruvate <=> D-Glycerate. D-Glycerate + NAD+ <=> Hydroxypyruvate + NADH + H+ (R01388, EC 1.1.1.26, 1.1.1.81). Catalysed by glyoxylate reductase: Avi_0314; glyoxylate/hydroxypyruvate reductase: Avi_0248, Avi_5861.
  Hydroxypyruvate <=> D-Glycerate. D-Glycerate + NADP+ <=> Hydroxypyruvate + NADPH + H+ (R01392, EC 1.1.1.79, 1.1.1.81). Catalysed by glyoxylate/hydroxypyruvate reductase: Avi_0248, Avi_5861.
  Glycine <=> Ammonia. Glycine + Tetrahydrofolate + NAD+ <=> 5,10-Methylenetetrahydrofolate + Ammonia + CO2 + NADH + H+ (R01221, EC 1.4.1.27). Catalysed by glycine cleavage system P protein (glycine dehydrogenase): gcvP (Avi_2252); dihydrolipoyl dehydrogenase: lpdA (Avi_2120), lpdA (Avi_4116); glycine cleavage system T protein (aminomethyltransferase): gcvT (Avi_2254); glycine cleavage system H protein: gcvH (Avi_2253).
  Demethylmenaquinol <=> Menaquinol. Demethylmenaquinol + S-Adenosyl-L-methionine <=> Menaquinol + S-Adenosyl-L-homocysteine (R09736, EC 2.1.1.163). Catalysed by demethylmenaquinone methyltransferase / 2-methoxy-6-polyprenyl-1,4-benzoquinol methylase: ubiE.
  D-Mannose 6-phosphate <=> D-Mannose 1-phosphate (R01818, EC 5.4.2.8). Catalysed by phosphomannomutase: noeK (Avi_0126).
  D-Mannose 1-phosphate <=> GDP-mannose. GTP + D-Mannose 1-phosphate <=> Diphosphate + GDP-mannose (R00885, EC 2.7.7.13). Catalysed by mannose-1-phosphate guanylyltransferase: Avi_3751.
  L-Galactose <=> L-Galactono-1,4-lactone. L-Galactose + NAD+ <=> L-Galactono-1,4-lactone + NADH + H+ (R07675, EC 1.1.1.122). Catalysed by D-threo-aldose 1-dehydrogenase: Avi_5131, fdh (Avi_6096).
  Glycine <=> 5-Aminolevulinate. Succinyl-CoA + Glycine <=> 5-Aminolevulinate + CoA + CO2 (R00830, EC 2.3.1.37). Catalysed by 5-aminolevulinate synthase: hemA (Avi_4085).
  Anthraniloyl-CoA <=> 2-Methylquinolin-4-ol. Anthraniloyl-CoA + 2 Malonyl-CoA <=> 2-Methylquinolin-4-ol + 3 CO2 + 3 CoA (R12049, EC 2.3.1.-). Catalysed by acyl carrier protein: acpP (Avi_1530).
  Indoleglycerol phosphate <=> Indole. Indoleglycerol phosphate <=> Indole + D-Glyceraldehyde 3-phosphate (R02340, EC 4.2.1.20). Catalysed by tryptophan synthase alpha chain: trpA; tryptophan synthase beta chain: trpB.
  L-Methionine <=> S-Adenosyl-L-methionine. Orthophosphate + Diphosphate + S-Adenosyl-L-methionine <=> ATP + L-Methionine + H2O (R00177, EC 2.5.1.6). Catalysed by S-adenosylmethionine synthetase: metK (Avi_0444).
  Phosphoenolpyruvate <=> 3-Phosphonopyruvate (R00661, EC 5.4.2.9). Catalysed by phosphoenolpyruvate phosphomutase: Avi_3412.
  3-Phosphonopyruvate <=> Phosphonoacetaldehyde. 3-Phosphonopyruvate <=> Phosphonoacetaldehyde + CO2 (R04053, EC 4.1.1.82). Catalysed by phosphonopyruvate decarboxylase: Avi_3414.
  L-Arogenate <=> L-Tyrosine. L-Arogenate + NAD+ <=> L-Tyrosine + CO2 + NADH + H+ (R00732, EC 1.3.1.43). Catalysed by cyclohexadieny/prephenate dehydrogenase: tyrC (Avi_4033).
  L-Arogenate <=> L-Phenylalanine. L-Arogenate <=> L-Phenylalanine + H2O + CO2 (R00691, EC 4.2.1.51, 4.2.1.91). Catalysed by cyclohexadienyl dehydratase: Avi_0614; prephenate dehydratase: pheA.
  3-Dehydroshikimate <=> 3,4-Dihydroxybenzoate. 3-Dehydroshikimate <=> 3,4-Dihydroxybenzoate + H2O (R01627, EC 4.2.1.118). Catalysed by 3-dehydroshikimate dehydratase: hppD (Avi_5449).
  L-Glutamate + L-Cysteine => gamma-L-Glutamyl-L-cysteine. ATP + L-Glutamate + L-Cysteine <=> ADP + Orthophosphate + gamma-L-Glutamyl-L-cysteine (R00894, EC 6.3.2.2). Catalysed by glutamate---cysteine ligase: Avi_5779.
  trans,trans-Farnesyl diphosphate <=> di-trans,poly-cis-Undecaprenyl diphosphate. trans,trans-Farnesyl diphosphate + 8 Isopentenyl diphosphate <=> di-trans,poly-cis-Undecaprenyl diphosphate + 8 Diphosphate (R06447, EC 2.5.1.31). Catalysed by undecaprenyl diphosphate synthase: uppS (Avi_2520).
  trans,trans-Farnesyl diphosphate <=> all-trans-Octaprenyl diphosphate. trans,trans-Farnesyl diphosphate + 5 Isopentenyl diphosphate <=> all-trans-Octaprenyl diphosphate + 5 Diphosphate (R09248, EC 2.5.1.90). Catalysed by octaprenyl-diphosphate synthase: ispB (Avi_0943).
  Acyl-carrier protein + Malonyl-CoA <=> Malonyl-[acyl-carrier protein]. Malonyl-CoA + Acyl-carrier protein <=> CoA + Malonyl-[acyl-carrier protein] (R01626, EC 2.3.1.39). Catalysed by [acyl-carrier-protein] S-malonyltransferase: fabD (Avi_1527).
  Acetyl-CoA <=> Malonyl-CoA. ATP + Acetyl-CoA + HCO3- <=> ADP + Orthophosphate + Malonyl-CoA (R00742, EC 6.4.1.2). Catalysed by acetyl-CoA carboxylase, biotin carboxylase subunit: accC (Avi_1787), accC (Avi_5868), accC (Avi_7655); acetyl-CoA carboxylase carboxyl transferase subunit alpha: accA (Avi_4057); acetyl-CoA carboxylase carboxyl transferase subunit beta: Avi_0022; acetyl-CoA carboxylase biotin carboxyl carrier protein: accB (Avi_1788), Avi_5866, accB (Avi_7654); acetyl-CoA/propionyl-CoA/long-chain acyl-CoA carboxylase, biotin carboxylase, biotin carboxyl carrier protein: Avi_5845.
  Acetaldehyde <=> Acetate. Acetaldehyde + NAD+ + H2O <=> Acetate + NADH + H+ (R00710, EC 1.2.1.3). Catalysed by aldehyde dehydrogenase (NAD+): Avi_3559, vdh (Avi_5334), Avi_5673, vdh (Avi_5953), Avi_8188.
  Acetate <=> Acetyl-CoA. ATP + Acetate + CoA <=> AMP + Diphosphate + Acetyl-CoA (R00235, EC 6.2.1.1). Catalysed by acetyl-CoA synthetase: Avi_3985, acs (Avi_4377).
  cis-beta-D-Glucosyl-2-hydroxycinnamate <=> cis-2-Hydroxycinnamate. cis-beta-D-Glucosyl-2-hydroxycinnamate + H2O <=> cis-2-Hydroxycinnamate + D-Glucose (R04998, EC 3.2.1.21). Catalysed by beta-glucosidase: Avi_0107, Avi_6257; beta-glucosidase: bgl (Avi_3827), bgl (Avi_5087).
  Acetaldehyde <=> Acetate. Acetaldehyde + NADP+ + H2O <=> Acetate + NADPH + H+ (R00711, EC 1.2.1.-). Catalysed by aldehyde dehydrogenase: aldA (Avi_3181).
  Malonyl-CoA <=> Dodecanoyl-[acyl-carrier protein]. Malonyl-CoA + Acetyl-CoA <=> Dodecanoyl-[acyl-carrier protein] (R11671). Catalysed by 3-oxoacyl-[acyl-carrier protein] reductase: Avi_1391, fabG (Avi_1528), Avi_5308, Avi_5877, Avi_5878; enoyl-[acyl-carrier protein] reductase I: fabI (Avi_0179), fabI (Avi_1021); [acyl-carrier-protein] S-malonyltransferase: fabD.
  L-Aspartate <=> Oxaloacetate. L-Aspartate + 2-Oxoglutarate <=> Oxaloacetate + L-Glutamate (R00355, EC 2.6.1.1). Catalysed by aspartate aminotransferase: aatA; aspartate aminotransferase: Avi_7524.
  Oxaloacetate <=> Phosphoenolpyruvate. ATP + Oxaloacetate <=> ADP + Phosphoenolpyruvate + CO2 (R00341, EC 4.1.1.49). Catalysed by phosphoenolpyruvate carboxykinase (ATP): pckA (Avi_0042).
  Pyruvate <=> Phosphoenolpyruvate. ATP + Pyruvate <=> ADP + Phosphoenolpyruvate (R00200, EC 2.7.1.40). Catalysed by pyruvate kinase: pykA (Avi_1206), pykA (Avi_3690), Avi_5923, pykA (Avi_9118).
  Pyruvate <=> Acetyl-CoA. Pyruvate + CoA + NAD+ <=> Acetyl-CoA + CO2 + NADH + H+ (R00209, EC 1.2.1.104). Catalysed by pyruvate dehydrogenase E1 component subunit alpha: pdhA (Avi_2112); pyruvate dehydrogenase E1 component subunit beta: pdhB (Avi_2114); dihydrolipoyl dehydrogenase: lpdA; pyruvate dehydrogenase E2 component (dihydrolipoyllysine-residue acetyltransferase): Avi_2115.
  4-Coumarate <=> 4-Hydroxystyrene. 4-Coumarate <=> 4-Hydroxystyrene + CO2 (R02952, EC 4.1.1.102). Catalysed by flavin prenyltransferase: Avi_7528.
  Feruloyl-CoA <=> 4-Hydroxy-3-methoxyphenyl-beta-hydroxypropanoyl-CoA. Feruloyl-CoA + H2O <=> 4-Hydroxy-3-methoxyphenyl-beta-hydroxypropanoyl-CoA (R05772, EC 4.1.2.61). Catalysed by feruloyl-CoA hydratase/lyase: fadB (Avi_1705).
  4-Hydroxy-3-methoxyphenyl-beta-hydroxypropanoyl-CoA <=> 4-Hydroxy-3-methoxy-benzaldehyde. 4-Hydroxy-3-methoxyphenyl-beta-hydroxypropanoyl-CoA <=> 4-Hydroxy-3-methoxy-benzaldehyde + Acetyl-CoA (R05773, EC 4.1.2.61). Catalysed by feruloyl-CoA hydratase/lyase: fadB.
  Sinapyl alcohol <=> Syringyl lignin (R03919, EC 1.11.1.21). Catalysed by catalase-peroxidase: katA (Avi_5190).
  Dopamine <=> 3,4-Dihydroxyphenylacetaldehyde. Dopamine + H2O + Oxygen <=> 3,4-Dihydroxyphenylacetaldehyde + Ammonia + Hydrogen peroxide (R04300, EC 1.4.3.4). Catalysed by monoamine oxidase: Avi_2873.
  L-Tyrosine <=> 3,4-Dihydroxy-L-phenylalanine. L-Tyrosine + Oxygen <=> 3,4-Dihydroxy-L-phenylalanine + H2O (R00731, EC 1.14.18.1). Catalysed by tyrosinase: Avi_2427.
  L-Tyrosine <=> 3-(4-Hydroxyphenyl)pyruvate. L-Tyrosine + 2-Oxoglutarate <=> 3-(4-Hydroxyphenyl)pyruvate + L-Glutamate (R00734, EC 2.6.1.1, 2.6.1.9). Catalysed by aspartate aminotransferase: aatA; aspartate aminotransferase: Avi_7524; histidinol-phosphate aminotransferase: hisC.
  Tyramine <=> Dopamine. Tyramine + Oxygen + NADH + H+ <=> Dopamine + NAD+ + H2O (R02383, EC 1.14.18.1). Catalysed by tyrosinase: Avi_2427.
  Coniferyl alcohol <=> Guaiacyl lignin (R02596, EC 1.11.1.21). Catalysed by catalase-peroxidase: katA.
  4-Coumaryl alcohol <=> p-Hydroxyphenyl lignin (R04007, EC 1.11.1.21). Catalysed by catalase-peroxidase: katA.
  Dimethylallyl diphosphate <=> tRNA containing 6-isopentenyladenosine. Dimethylallyl diphosphate + tRNA adenine <=> Diphosphate + tRNA containing 6-isopentenyladenosine (R01122, EC 2.5.1.75). Catalysed by tRNA dimethylallyltransferase: miaA (Avi_2808).
  Dimethylallyl diphosphate <=> 1-Hydroxy-2-methyl-2-butenyl 4-diphosphate. Dimethylallyl diphosphate + 2 Oxidized ferredoxin + H2O <=> 1-Hydroxy-2-methyl-2-butenyl 4-diphosphate + 2 Reduced ferredoxin + 2 H+ (R08210, EC 1.17.7.4). Catalysed by 4-hydroxy-3-methylbut-2-en-1-yl diphosphate reductase: ispH.
  Menaquinone <=> Menaquinol. Menaquinone + H+ + NADH <=> Menaquinol + NAD+ (R02964, EC 1.6.5.2). Catalysed by NAD(P)H dehydrogenase (quinone): Avi_3555; NAD(P)H dehydrogenase (quinone): Avi_2793.
  2,3-Dihydroxybenzoate <=> Enterochelin. 6 ATP + 3 2,3-Dihydroxybenzoate + 3 L-Serine <=> Enterochelin + 6 AMP + 6 Diphosphate (R07644, EC 6.3.2.14). Catalysed by enterobactin synthetase component D / holo-[acyl-carrier protein] synthase: Avi_5813; L-serine---[L-seryl-carrier protein] ligase: Avi_3342.
  Phylloquinol <=> Phylloquinone. Phylloquinone + NADH + H+ <=> Phylloquinol + NAD+ (R03816, EC 1.6.5.2). Catalysed by NAD(P)H dehydrogenase (quinone): Avi_3555; NAD(P)H dehydrogenase (quinone): Avi_2793.
  2-Oxoglutarate <=> Succinyl-CoA. 2-Oxoglutarate + CoA + NAD+ <=> Succinyl-CoA + CO2 + NADH + H+ (R08549, EC 1.2.1.105). Catalysed by 2-oxoglutarate dehydrogenase E1 component: sucA (Avi_4122); dihydrolipoyl dehydrogenase: lpdA; 2-oxoglutarate dehydrogenase E2 component (dihydrolipoamide succinyltransferase): sucB (Avi_4121).
  L-Glutamate <=> 2-Oxoglutarate. 2 L-Glutamate + NADP+ <=> L-Glutamine + 2-Oxoglutarate + NADPH + H+ (R00114, EC 1.4.1.13). Catalysed by glutamate synthase (NADPH) large chain: gltB (Avi_3734); glutamate synthase (NADPH) small chain: gltD (Avi_3730).
  L-Glutamate <=> L-Glutamyl 5-phosphate. ATP + L-Glutamate <=> ADP + L-Glutamyl 5-phosphate (R00239, EC 2.7.2.11). Catalysed by glutamate 5-kinase: proB (Avi_4281).
  L-Glutamate <=> N-Acetyl-L-glutamate. Acetyl-CoA + L-Glutamate <=> CoA + N-Acetyl-L-glutamate (R00259, EC 2.3.1.1). Catalysed by glutamate N-acetyltransferase / amino-acid N-acetyltransferase: argJ (Avi_3979).
  N-Acetyl-L-glutamate <=> N-Acetyl-L-glutamate 5-phosphate. ATP + N-Acetyl-L-glutamate <=> ADP + N-Acetyl-L-glutamate 5-phosphate (R02649, EC 2.7.2.8). Catalysed by acetylglutamate kinase: argB (Avi_0464).
  Uroporphyrinogen I <=> Coproporphyrinogen I. Uroporphyrinogen I <=> Coproporphyrinogen I + 4 CO2 (R04972, EC 4.1.1.37). Catalysed by uroporphyrinogen decarboxylase: hemE.
  Heme <=> Heme O. Heme + H2O + trans,trans-Farnesyl diphosphate <=> Heme O + Diphosphate (R07411, EC 2.5.1.141). Catalysed by heme o synthase: cyoE (Avi_1042).
  Heme O <=> Heme A. Heme O + H2O + 2 Acceptor <=> Heme A + 2 Reduced acceptor (R07412, EC 1.17.99.9). Catalysed by heme a synthase: cox15 (Avi_1670).
  Heme <=> Biliverdin-IX-delta. Heme + 3 Reduced acceptor + 3 Oxygen <=> Biliverdin-IX-delta + CO + Fe2+ + 3 Acceptor + 3 H2O (R11816, EC 1.14.99.58). Catalysed by heme oxygenase (biliverdin-IX-beta and delta-forming): Avi_3284.
  3-Phospho-D-glycerate <=> 3-Phospho-D-glyceroyl phosphate. ATP + 3-Phospho-D-glycerate <=> ADP + 3-Phospho-D-glyceroyl phosphate (R01512, EC 2.7.2.3). Catalysed by phosphoglycerate kinase: pgk (Avi_3651).
  3-Phospho-D-glycerate <=> 3-Phosphonooxypyruvate. 3-Phospho-D-glycerate + NAD+ <=> 3-Phosphonooxypyruvate + NADH + H+ (R01513, EC 1.1.1.95). Catalysed by D-3-phosphoglycerate dehydrogenase / 2-oxoglutarate reductase: serA (Avi_3595), serA (Avi_7079).
  L-Serine <=> Pyruvate. L-Serine <=> Pyruvate + Ammonia (R00220, EC 4.3.1.17, 4.3.1.19). Catalysed by L-serine dehydratase: sdaA (Avi_2612); threonine dehydratase: ilvA (Avi_2496), ilvA (Avi_9151).
  L-Serine <=> O-Phospho-L-serine. O-Phospho-L-serine + H2O <=> L-Serine + Orthophosphate (R00582, EC 3.1.3.3). Catalysed by phosphoserine phosphatase: Avi_0808, serB (Avi_2809); phosphoserine / homoserine phosphotransferase: Avi_1112.
  O-Phospho-L-serine <=> 3-Phosphonooxypyruvate. O-Phospho-L-serine + 2-Oxoglutarate <=> 3-Phosphonooxypyruvate + L-Glutamate (R04173, EC 2.6.1.52). Catalysed by phosphoserine aminotransferase: serC (Avi_3596).
  L-Cystathionine <=> L-Homocysteine. L-Cystathionine + H2O <=> L-Homocysteine + Ammonia + Pyruvate (R01286, EC 4.4.1.13). Catalysed by cysteine-S-conjugate beta-lyase: metC (Avi_2549).
  L-Homocysteine <=> L-Methionine. 5-Methyltetrahydrofolate + L-Homocysteine <=> Tetrahydrofolate + L-Methionine (R00946, EC 2.1.1.13). Catalysed by 5-methyltetrahydrofolate--homocysteine methyltransferase: metH (Avi_2966).
  2-(2'-Methylthio)ethylmalic acid <=> 3-(2'-Methylthio)ethylmalic acid (R08620, EC 4.2.1.170). Catalysed by 3-isopropylmalate/(R)-2-methylmalate dehydratase large subunit: leuC.
  2-Oxo-5-methylthiopentanoic acid <=> Homomethionine. 2-Oxo-5-methylthiopentanoic acid + L-Amino acid <=> Homomethionine + 2-Oxo acid (R08622, EC 2.6.1.-). Catalysed by branched-chain amino acid aminotransferase: ilvE, Avi_1393.
  D-Glycerate <=> 2-Phospho-D-glycerate. D-Glycerate + ATP <=> 2-Phospho-D-glycerate + ADP (R08572, EC 2.7.1.165). Catalysed by glycerate 2-kinase: Avi_0477, Avi_9119.
  2-Phospho-D-glycerate <=> Phosphoenolpyruvate. 2-Phospho-D-glycerate <=> Phosphoenolpyruvate + H2O (R00658, EC 4.2.1.11). Catalysed by enolase 1/2/3: eno (Avi_2109).
  2-Phospho-D-glycerate <=> 3-Phospho-D-glycerate (R01518, EC 5.4.2.11). Catalysed by 2,3-bisphosphoglycerate-dependent phosphoglycerate mutase: Avi_0235.
  Ammonia <=> L-Glutamine. L-Glutamine + H2O <=> L-Glutamate + Ammonia (R00256, EC 3.5.1.2, 6.3.5.5). Catalysed by glutaminase: glsA (Avi_1928); carbamoyl-phosphate synthase large subunit: carB; carbamoyl-phosphate synthase small subunit: carA; phosphoribosylformylglycinamidine synthase subunit PurQ / glutaminase: purQ (Avi_1902).
  L-Proline <=> (S)-1-Pyrroline-5-carboxylate. L-Proline + NAD+ <=> (S)-1-Pyrroline-5-carboxylate + NADH + H+ (R01248, EC 1.5.1.2). Catalysed by pyrroline-5-carboxylate reductase: proC (Avi_3168), proC (Avi_9249).
  L-Proline <=> (S)-1-Pyrroline-5-carboxylate. L-Proline + NADP+ <=> (S)-1-Pyrroline-5-carboxylate + NADPH + H+ (R01251, EC 1.5.1.2). Catalysed by pyrroline-5-carboxylate reductase: proC.
  L-Proline <=> (S)-1-Pyrroline-5-carboxylate. L-Proline + Quinone <=> (S)-1-Pyrroline-5-carboxylate + Hydroquinone (R01253, EC 1.5.5.2). Catalysed by RHH-type transcriptional regulator, proline utilization regulon repressor / proline dehydrogenase / delta 1-pyrroline-5-carboxylate dehydrogenase: Avi_4322.
  ATP + Glycerol <=> ADP + sn-Glycerol 3-phosphate (R00847, EC 2.7.1.30). Catalysed by glycerol kinase: glpK (Avi_3316).
  Links Glycerol and Glycerone. Glycerol + NAD+ <=> Glycerone + NADH + H+ (R01034, EC 1.1.1.6). Catalysed by glycerol dehydrogenase: Avi_6106.
  Links D-Glyceraldehyde and D-Glycerate. D-Glyceraldehyde + NAD+ + H2O <=> D-Glycerate + NADH + H+ (R01752, EC 1.2.1.3). Catalysed by aldehyde dehydrogenase (NAD+): Avi_3559, vdh, Avi_5673, Avi_8188.
  Phosphatidate <=> CDP-diacylglycerol. CDP-diacylglycerol + H2O <=> CMP + Phosphatidate (R01797, EC 3.6.1.26). Catalysed by CDP-diacylglycerol pyrophosphatase: Avi_0842.
  CDP-diacylglycerol <=> Phosphatidylserine. CDP-diacylglycerol + L-Serine <=> CMP + Phosphatidylserine (R01800, EC 2.7.8.8). Catalysed by CDP-diacylglycerol---serine O-phosphatidyltransferase: pssA (Avi_1470), Avi_7112.
  Phosphatidylserine <=> Phosphatidylethanolamine. Phosphatidylserine <=> Phosphatidylethanolamine + CO2 (R02055, EC 4.1.1.65). Catalysed by phosphatidylserine decarboxylase: psd (Avi_1471).
  Phosphatidate <=> CDP-diacylglycerol. CTP + Phosphatidate <=> Diphosphate + CDP-diacylglycerol (R01799, EC 2.7.7.41). Catalysed by phosphatidate cytidylyltransferase: cdsA (Avi_2519).
  CDP-diacylglycerol <=> Phosphatidylcholine. CDP-diacylglycerol + Choline <=> CMP + Phosphatidylcholine (R05794, EC 2.7.8.24). Catalysed by phosphatidylcholine synthase: pcs (Avi_2165).
  Phosphatidate <=> 1-Acyl-sn-glycerol 3-phosphate. Phosphatidate + CoA <=> 1-Acyl-sn-glycerol 3-phosphate + Acyl-CoA (R02241, EC 2.3.1.51). Catalysed by 1-acyl-sn-glycerol-3-phosphate acyltransferase: plsC (Avi_4030).
  Phosphatidylcholine <=> 1,2-Diacyl-sn-glycerol. Phosphatidylcholine + H2O <=> 1,2-Diacyl-sn-glycerol + Choline phosphate (R01312, EC 3.1.4.3). Catalysed by phospholipase C: Avi_2739, Avi_3801.
  1,2-Diacyl-sn-glycerol <=> Phosphatidate. ATP + 1,2-Diacyl-sn-glycerol <=> ADP + Phosphatidate (R02240, EC 2.7.1.107). Catalysed by diacylglycerol kinase (ATP): dgk (Avi_2020).
  Phosphatidylethanolamine <=> 1,2-Diacyl-sn-glycerol. Phosphatidylethanolamine + H2O <=> 1,2-Diacyl-sn-glycerol + Ethanolamine phosphate (R02052, EC 3.1.4.3). Catalysed by phospholipase C: Avi_2739, Avi_3801.
  Phosphatidylethanolamine <=> Phosphatidyl-N-methylethanolamine. S-Adenosyl-L-methionine + Phosphatidylethanolamine <=> S-Adenosyl-L-homocysteine + Phosphatidyl-N-methylethanolamine (R02056, EC 2.1.1.17). Catalysed by phosphatidylethanolamine/phosphatidyl-N-methylethanolamine N-methyltransferase: Avi_0349.
  Phosphatidyl-N-methylethanolamine <=> Phosphatidyl-N-dimethylethanolamine. S-Adenosyl-L-methionine + Phosphatidyl-N-methylethanolamine <=> S-Adenosyl-L-homocysteine + Phosphatidyl-N-dimethylethanolamine (R03424, EC 2.1.1.71). Catalysed by phosphatidylethanolamine/phosphatidyl-N-methylethanolamine N-methyltransferase: Avi_0349.
  Phosphatidyl-N-dimethylethanolamine <=> Phosphatidylcholine. S-Adenosyl-L-methionine + Phosphatidyl-N-dimethylethanolamine <=> S-Adenosyl-L-homocysteine + Phosphatidylcholine (R01320, EC 2.1.1.71). Catalysed by phosphatidylethanolamine/phosphatidyl-N-methylethanolamine N-methyltransferase: Avi_0349.
  ADP <=> ATP. ATP + NDP <=> ADP + Nucleoside triphosphate (R00331, EC 2.7.4.6). Catalysed by nucleoside-diphosphate kinase: ndk (Avi_1552).
  L-Glutamate 5-semialdehyde <=> L-Glutamyl 5-phosphate. L-Glutamate 5-semialdehyde + Orthophosphate + NADP+ <=> L-Glutamyl 5-phosphate + NADPH + H+ (R03313, EC 1.2.1.41). Catalysed by glutamate-5-semialdehyde dehydrogenase: proA (Avi_4280).
  N-Acetyl-L-glutamate 5-semialdehyde <=> N-Acetyl-L-glutamate 5-phosphate. N-Acetyl-L-glutamate 5-semialdehyde + Orthophosphate + NADP+ <=> N-Acetyl-L-glutamate 5-phosphate + NADPH + H+ (R03443, EC 1.2.1.38). Catalysed by N-acetyl-gamma-glutamyl-phosphate reductase: argC (Avi_1674).
